One subsystem of KBase model GCF_000215745.1, a genome-scale metabolic model of Klebsiella aerogenes KCTC 2190: 34 reactions and 41 genes.
The model file names no subsystems; reactions are grouped by the subsystem or pathway that their identifiers have in BiGG, VMH, KEGG or MetaCyc, so a group may be only a fragment of its pathway.

1. trans-4-Hydroxy-L-proline 2-epimerase, EC 5.1.1.8
   trans-4-Hydroxy-L-proline ⇌ cis-4-Hydroxy-D-proline  (cytosol)
   Genes: EAE_10385
   KEGG R03296

2. cis-4-Hydroxy-D-proline:oxygen oxidoreductase (deaminating), EC 1.4.3.3
   O2 + cis-4-Hydroxy-D-proline → H2O2 + H+ + 1-Pyrroline-4-hydroxy-2-carboxylate  (cytosol)
   Genes: EAE_10380
   KEGG R04221

3. 1-Pyrroline-4-hydroxy-2-carboxylate aminohydrolase (decyclizing), EC 3.5.4.22
   NH3 + 2,5-Dioxopentanoate → H2O + H+ + 1-Pyrroline-4-hydroxy-2-carboxylate  (cytosol)
   Genes: EAE_10395
   KEGG R02280

4. Spermidine acetyltransferase (N8), EC 2.3.1.57
   Acetyl-CoA + Spermidine → CoA + H+ + N8-Acetylspermidine  (cytosol)
   Genes: EAE_18400

5. gamma-glutamyl-gamma aminobutyric acid dehydrogenase, EC 1.2.1.-
   H2O + NADP + gamma-glutamyl-gamma-butyraldehyde → NADPH + 2 H+ + gamma-Glutamyl-GABA  (cytosol)
   Genes: EAE_15920
   KEGG R07418

6. Proline dehydrogenase, EC 1.5.99.8
   FAD + L-Proline ⇌ FADH2 + 1-Pyrroline-5-carboxylate  (cytosol)
   Genes: EAE_16050

7. L-Proline:NADP+ 5-oxidoreductase, EC 1.5.1.2
   NADP + L-Proline ⇌ NADPH + 2 H+ + 1-Pyrroline-5-carboxylate  (cytosol)
   Genes: EAE_12380
   KEGG R01251

8. L-Proline:NAD+ 5-oxidoreductase, EC 1.5.1.2
   NAD + L-Proline ⇌ NADH + 2 H+ + 1-Pyrroline-5-carboxylate  (cytosol)
   Genes: EAE_12380
   KEGG R01248

9. D-Proline:oxygen oxidoreductase (deaminating), EC 1.4.3.3
   O2 + D-Proline → H2O2 + H+ + 1-Pyrroline-2-carboxylate  (cytosol)
   Genes: EAE_10380
   KEGG R02894

10. N2-Acetyl-L-ornithine:2-oxoglutarate aminotransferase, EC 2.6.1.11
   2-Oxoglutarate + N-Acetylornithine ⇌ L-Glutamate + 2-Acetamido-5-oxopentanoate  (cytosol)
   Genes: EAE_05085
   KEGG R02283

11. N2-succinyl-L-ornithine:2-oxoglutarate 5-aminotransferase, EC 2.6.1.13, 2.6.1.81
   2-Oxoglutarate + N2-Succinyl-L-ornithine ⇌ L-Glutamate + N-Succinyl-L-glutamate 5-semialdehyde  (cytosol)
   Genes: EAE_20405 and EAE_21600
   KEGG R04217

12. ATP:L-glutamate 5-phosphotransferase, EC 2.7.2.11
   ATP + L-Glutamate ⇌ ADP + L-Glutamyl 5-phosphate  (cytosol)
   Genes: EAE_12155
   KEGG R00239

13. L-glutamate-5-semialdehyde:NADP+ 5-oxidoreductase (phosphorylating), EC 1.2.1.41
   NADPH + H+ + L-Glutamyl 5-phosphate → NADP + Phosphate + L-Glutamate5-semialdehyde  (cytosol)
   Genes: EAE_12150
   KEGG R03313

14. L-glutamate 5-semialdehyde dehydratase (spontaneous)
   L-Glutamate5-semialdehyde → H2O + H+ + 1-Pyrroline-5-carboxylate  (cytosol)
   KEGG R03314

15. L-Glutamate 5-semialdehyde:NAD+ oxidoreductase, EC 1.2.1.88, 1.5.1.12
   H2O + NAD + L-Glutamate5-semialdehyde → NADH + L-Glutamate + 2 H+  (cytosol)
   Genes: EAE_16050
   KEGG R00245

16. Acetyl-CoA:L-glutamate N-acetyltransferase, EC 2.3.1.1
   Acetyl-CoA + L-Glutamate → CoA + H+ + N-Acetyl-L-glutamate  (cytosol)
   Genes: EAE_02090
   KEGG R00259

17. ATP:N-acetyl-L-glutamate 5-phosphotransferase, EC 2.7.2.8
   ATP + N-Acetyl-L-glutamate ⇌ ADP + n-acetylglutamyl-phosphate  (cytosol)
   Genes: EAE_07650
   KEGG R02649

18. N-acetyl-L-glutamate-5-semialdehyde:NADP+ 5-oxidoreductase (phosphrylating), EC 1.2.1.38
   NADPH + H+ + n-acetylglutamyl-phosphate → NADP + Phosphate + 2-Acetamido-5-oxopentanoate  (cytosol)
   Genes: EAE_07645
   KEGG R03443

19. putrescine:2-oxoglutarate aminotransferase, EC 2.6.1.29, 2.6.1.82
   2-Oxoglutarate + Putrescine ⇌ L-Glutamate + 4-Aminobutanal  (cytosol)
   Genes: EAE_03880
   KEGG R01155

20. N-succinyl-L-glutamate amidohydrolase, EC 3.5.1.96
   H2O + N-Succinyl-L-glutamate ⇌ L-Glutamate + Succinate  (cytosol)
   Genes: EAE_21585 and EAE_20385
   KEGG R00411

21. 4-Aminobutyraldehyde:NAD+ oxidoreductase, EC 1.2.1.3
   H2O + NADP + 4-Aminobutanal → NADPH + 2 H+ + GABA  (cytosol)
   Genes: EAE_01340 and EAE_13415 and EAE_02995 and EAE_03385 and EAE_03405 and EAE_17425
   KEGG R01986

22. 4-aminobutanal:NAD+ 1-oxidoreductase, EC 1.2.1.-, 1.2.1.19, 1.2.1.3
   H2O + NAD + 4-Aminobutanal → NADH + 2 H+ + GABA  (cytosol)
   Genes: (EAE_01340 and EAE_13415 and EAE_02995 and EAE_03385 and EAE_03405 and EAE_17425) or (EAE_20130 and EAE_20110)
   KEGG R02549

23. N-succinyl-L-glutamate 5-semialdehyde:NAD+ oxidoreductase, EC 1.2.1.-, 1.2.1.71
   H2O + NAD + N-Succinyl-L-glutamate 5-semialdehyde → NADH + 2 H+ + N-Succinyl-L-glutamate  (cytosol)
   Genes: EAE_21590 and EAE_20395
   KEGG R05049

24. L-arginine carboxy-lyase (agmatine-forming), EC 4.1.1.19
   L-Arginine + H+ → CO2 + Agmatine  (cytosol)
   Genes: EAE_03080
   KEGG R00566

25. Agmatine amidinohydrolase, EC 3.5.3.11
   H2O + Agmatine → Urea + Putrescine  (cytosol)
   Genes: EAE_03070
   KEGG R01157

26. succinyl-CoA:L-arginine N2-succinyltransferase, EC 2.3.1.109
   L-Arginine + Succinyl-CoA → CoA + H+ + N2-Succinyl-L-arginine  (cytosol)
   Genes: EAE_21595 and EAE_20400
   KEGG R00832

27. N2-succinyl-L-arginine iminohydrolase (decarboxylating), EC 2.6.1.69, 3.5.3.23
   2 H2O + 2 H+ + N2-Succinyl-L-arginine → CO2 + 2 NH3 + N2-Succinyl-L-ornithine  (cytosol)
   Genes: EAE_20390
   KEGG R04189

28. L-Arginine amidinohydrolase, EC 3.5.3.1
   H2O + L-Arginine → Ornithine + Urea  (cytosol)
   Genes: EAE_19625
   KEGG R00551

29. L-ornithine carboxy-lyase (putrescine-forming), EC 4.1.1.17
   Ornithine + H+ → CO2 + Putrescine  (cytosol)
   Genes: EAE_03215 and EAE_02485
   KEGG R00670

30. N2-Acetyl-L-ornithine amidohydrolase, EC 3.5.1.14, 3.5.1.16
   H2O + N-Acetylornithine ⇌ Acetate + Ornithine  (cytosol)
   Genes: EAE_03350 and EAE_07640
   KEGG R00669

31. Carbamoyl-phosphate:L-ornithine carbamoyltransferase, EC 2.1.3.3
   Ornithine + Carbamoylphosphate → Phosphate + H+ + Citrulline  (cytosol)
   Genes: EAE_09735
   KEGG R01398

32. trans-4-Hydroxy-L-proline:(acceptor) oxidoreductase, EC 1.5.-.-
   FAD + trans-4-Hydroxy-L-proline ⇌ FADH2 + 3-Hydroxy-L-1-pyrroline-5-carboxylate  (cytosol)
   Genes: EAE_16050
   KEGG R03295

33. rxn05126, EC 1.2.1.-
   H2O + NAD + gamma-glutamyl-gamma-butyraldehyde → NADH + 2 H+ + gamma-Glutamyl-GABA  (cytosol)
   Genes: EAE_15920
   KEGG R07417

34. Urea-1-carboxylate amidohydrolase, EC 3.5.1.54
   H2O + 3 H+ + Allophanate → 2 CO2 + 2 NH3  (cytosol)
   Genes: EAE_14115 and EAE_14110
   KEGG R00005

Subsystem: Arginine and proline metabolism